AGORA2 Streptococcus agalactiae BSU96: Purine catabolism
Organism: Streptococcus agalactiae BSU96
14 reactions and 16 genes.

reaction | equation | compartment | EC | gene rule | PMID
5aizc decarboxylase | 5-amino-1-(5-phospho-D-ribosyl)imidazole-4-carboxylate + H+ → 5-amino-1-(5-phospho-D-ribosyl)imidazole + CO2 | cytosol | 4.1.1.21 | (SAG0105_RS115030 and SAG0105_RS115035) or SAG0105_RS115030 or SAG0105_RS115035 | -
5-Hydroxyisourate amidohydrolase | 5-Hydroxyisourate + H2O ⇌ 5-Hydroxy-2-oxo-4-ureido-2,5-dihydro-1H-imidazole-5-carboxylate + H+ | cytosol | - | SAG0105_RS112360 or WP_000275477.1 | -
Adenosine Deaminase | Adenosine + H2O + H+ → Inosine + Ammonium | cytosol | 3.5.4.4 | WP_000189636.1 or SAG0105_RS121055 | -
Purine-Nucleoside Phosphorylase (Inosine) | Inosine + phosphate ⇌ Hypoxanthine + alpha-D-Ribose 1-phosphate | cytosol | 2.4.2.1, 2.4.2.15 | (SAG0105_RS121150 or SAG0105_RS121140) or (WP_000022110.1 or WP_000173383.1) | -
Purine-Nucleoside Phosphorylase (Deoxyinosine) | Deoxyinosine + phosphate ⇌ 2-Deoxy-D-ribose 1-phosphate + Hypoxanthine | cytosol | 2.4.2.1, 2.4.2.4 | (SAG0105_RS121150 or SAG0105_RS121140) or (WP_000022110.1 or WP_000173383.1) | -
Purine-Nucleoside Phosphorylase (Deoxyadenosine) | 2-deoxyadenosine + phosphate ⇌ 2-Deoxy-D-ribose 1-phosphate + Adenine | cytosol | 2.4.2.1 | (SAG0105_RS121150 or SAG0105_RS121140) or (WP_000173383.1 or WP_000022110.1) | -
Purine-Nucleoside Phosphorylase (Deoxyguanosine) | Deoxyguanosine + phosphate ⇌ 2-Deoxy-D-ribose 1-phosphate + Guanine | cytosol | 2.4.2.1, 2.4.2.4 | (SAG0105_RS121150 or SAG0105_RS121140) or (WP_000022110.1 or WP_000173383.1) | -
Guanine Deaminase | Guanine + H2O + H+ → Ammonium + Xanthine | cytosol | 3.5.4.3 | WP_000189636.1 or SAG0105_RS121055 | -
Xanthine hydrolysis | H2O + Xanthine ⇌ 5-Ureido-4-imidazole carboxylate + H+ | cytosol | - | SAG0105_RS113860 | -
xanthine phosphoribosyltransferase | 5-Phospho-alpha-D-ribose 1-diphosphate + Xanthine → Diphosphate + Xanthosine 5-phosphate | cytosol | 2.4.2.22, 2.4.2.8 | (hpt or SAG0105_RS119615) or (WP_000770391.1 or SAG0105_RS112545) | -
Purine-Nucleoside Phosphorylase (Guanosine) | Guanosine + phosphate ⇌ Guanine + alpha-D-Ribose 1-phosphate | cytosol | 2.4.2.1, 2.4.2.15 | (SAG0105_RS121140 or SAG0105_RS121150) or (WP_000022110.1 or WP_000173383.1) | -
Purine nucleoside:orthophosphate ribosyltransferase | Nebularine + phosphate ⇌ Purine + alpha-D-Ribose 1-phosphate | cytosol | - | WP_000173383.1 or WP_000022110.1 | -
N-Formiminoglycine hydroxylase | N-Formimidoylglycine ⇌ 4-Imidazolone + H2O + H+ | cytosol | - | SAG0105_RS113860 | -
5-Nucleotidase (IMP) | H2O + IMP → Inosine + phosphate | cytosol | 3.1.3.5, 3.1.3.99 | SAG0105_RS117565 | -

Genes: SAG0105_RS115030, SAG0105_RS115035, SAG0105_RS112360, WP_000275477.1, WP_000189636.1, SAG0105_RS121055, SAG0105_RS113860, SAG0105_RS117565, WP_000173383.1, WP_000022110.1, SAG0105_RS121150, SAG0105_RS121140, hpt, SAG0105_RS119615, WP_000770391.1, SAG0105_RS112545